Pathway: Biotin metabolism - Pseudonocardia sp. AL041005-10
KEGG pathway psea00780
Organism: Pseudonocardia sp. AL041005-10 (Prokaryotes > Bacteria > Actinomycetota > Pseudonocardia)
Projected from a reference pathway through KEGG orthologs, so not all of it need apply to this organism.
Class: Metabolism > Metabolism of cofactors and vitamins

Biotin biosynthesis, pimeloyl-ACP/CoA => biotin (module M00123, partly present)
1. Pimeloyl-[acyl-carrier protein] => 8-Amino-7-oxononanoate. Pimeloyl-[acyl-carrier protein] + L-Alanine <=> 8-Amino-7-oxononanoate + Acyl-carrier protein + CO2 (R10124, EC 2.3.1.47). Catalysed by 8-amino-7-oxononanoate synthase: WY02_27335.
2. New starting compound: Pimeloyl-CoA => 8-Amino-7-oxononanoate. Pimeloyl-CoA + L-Alanine <=> 8-Amino-7-oxononanoate + CoA + CO2 (R03210, EC 2.3.1.47). Catalysed by 8-amino-7-oxononanoate synthase: WY02_27335.
3. 8-Amino-7-oxononanoate => 7,8-Diaminononanoate. Reaction R03231. No gene is listed for this step.
4. 7,8-Diaminononanoate => Dethiobiotin. ATP + 7,8-Diaminononanoate + CO2 <=> ADP + Orthophosphate + Dethiobiotin (R03182, EC 6.3.3.3). Catalysed by dethiobiotin synthetase: WY02_27340.
5. Dethiobiotin => Biotin. Dethiobiotin + Sulfur donor + 2 S-Adenosyl-L-methionine + 2 e- + 2 H+ <=> Biotin + 2 L-Methionine + 2 5'-Deoxyadenosine (R01078, EC 2.8.1.6). Catalysed by biotin synthase: WY02_27345.

Further reactions
  Malonyl-[acp] methyl ester => 3-Ketoglutaryl-[acp] methyl ester. Malonyl-[acp] methyl ester + Malonyl-[acyl-carrier protein] <=> 3-Ketoglutaryl-[acp] methyl ester + CO2 + Acyl-carrier protein (R10115, EC 2.3.1.179). Catalysed by 3-oxoacyl-[acyl-carrier-protein] synthase II: WY02_08535.
  3-Ketoglutaryl-[acp] methyl ester => 3-Hydroxyglutaryl-[acp] methyl ester. 3-Ketoglutaryl-[acp] methyl ester + NADPH + H+ <=> 3-Hydroxyglutaryl-[acp] methyl ester + NADP+ (R10116, EC 1.1.1.100). Catalysed by 3-oxoacyl-[acyl-carrier protein] reductase: WY02_08920, WY02_02985, fabG (WY02_14785), WY02_05770, WY02_25205.
  Glutaryl-[acp] methyl ester => 3-Ketopimeloyl-[acp] methyl ester. Glutaryl-[acp] methyl ester + Malonyl-[acyl-carrier protein] <=> 3-Ketopimeloyl-[acp] methyl ester + CO2 + Acyl-carrier protein (R10119, EC 2.3.1.179). Catalysed by 3-oxoacyl-[acyl-carrier-protein] synthase II: WY02_08535.
  3-Ketopimeloyl-[acp] methyl ester => 3-Hydroxypimeloyl-[acp] methyl ester. 3-Ketopimeloyl-[acp] methyl ester + NADPH + H+ <=> 3-Hydroxypimeloyl-[acp] methyl ester + NADP+ (R10120, EC 1.1.1.100). Catalysed by 3-oxoacyl-[acyl-carrier protein] reductase: WY02_08920, WY02_02985, fabG, WY02_05770, WY02_25205.
  8-Amino-7-(carboxyamino)nonanoate => Dethiobiotin. 8-Amino-7-(carboxyamino)nonanoate + ATP <=> Dethiobiotin + ADP + Orthophosphate (R12934, EC 6.3.3.3). Catalysed by dethiobiotin synthetase: WY02_27340.
  Biotin => Biotinyl-5'-AMP. ATP + Biotin <=> Diphosphate + Biotinyl-5'-AMP (R01074, EC 6.3.4.15). Catalysed by BirA family transcriptional regulator, biotin operon repressor / biotin---[acetyl-CoA-carboxylase] ligase: WY02_11640.
  Biotinyl-5'-AMP => Holo-[carboxylase]. Biotinyl-5'-AMP + Apo-[carboxylase] <=> AMP + Holo-[carboxylase] (R05145, EC 6.3.4.15). Catalysed by BirA family transcriptional regulator, biotin operon repressor / biotin---[acetyl-CoA-carboxylase] ligase: WY02_11640.
  Biotin sulfoxide => Biotin. Biotin sulfoxide + NADPH + H+ <=> Biotin + NADP+ + H2O (R10127, EC 1.-.-.-). Catalysed by biotin/methionine sulfoxide reductase: WY02_01495.
